Cardiolipin Biosynthesis CL(18:2(9Z,12Z)/16:0/22:5(4Z,7Z,10Z,13Z,16Z)/14:0) (SMP0216977)

Organism: Homo sapiens
Category: Metabolite Pathway / Metabolic

Summary
Cardiolipin (CL) is an important component of the inner mitochondrial membrane where it constitutes about 20% of the total lipid composition. It is essential for the optimal function of numerous enzymes that are involved in mitochondrial energy metabolism (Wikipedia). Cardiolipin biosynthesis occurs mainly in the mitochondria, but there also exists an alternative synthesis route for CDP-diacylglycerol that takes place in the endoplasmic reticulum. This second route may supplement this pathway. All membrane-localized enzymes are coloured dark green in the image. First, dihydroxyacetone phosphate (or glycerone phosphate) from glycolysis is used by the cytosolic enzyme glycerol-3-phosphate dehydrogenase [NAD(+)] to synthesize sn-glycerol 3-phosphate. Second, the mitochondrial outer membrane enzyme glycerol-3-phosphate acyltransferase esterifies an acyl-group to the sn-1 position of sn-glycerol 3-phosphate to form 1-acyl-sn-glycerol 3-phosphate (lysophosphatidic acid or LPA). Third, the enzyme 1-acyl-sn-glycerol-3-phosphate acyltransferase converts LPA into phosphatidic acid (PA or 1,2-diacyl-sn-glycerol 3-phosphate) by esterifying an acyl-group to the sn-2 position of the glycerol backbone. PA is then transferred to the inner mitochondrial membrane to continue cardiolipin synthesis. Fourth, magnesium-dependent phosphatidate cytidylyltransferase catalyzes the conversion of PA into CDP-diacylglycerol. Fifth, CDP-diacylglycerol--glycerol-3-phosphate 3-phosphatidyltransferase synthesizes phosphatidylglycerophosphate (PGP). Sixth, phosphatidylglycerophosphatase and protein-tyrosine phosphatase dephosphorylates PGP to form phosphatidylglycerol (PG). Last, cardiolipin synthase catalyzes the synthesis of cardiolipin by transferring a phosphatidyl group from a second CDP-diacylglycerol to PG. It requires a divalent metal cation cofactor.

References
PMID 16678169, PMID 21173190, PMID 22409430, PMID 16460752, PMID 24549054, PMID 7772607, PMID 14702039, PMID 17974005